One subsystem of blankName (SysBioChalmers/Yarrowia_Multifactor), a genome-scale metabolic model of Yarrowia lipolytica CLIB122: 26 reactions and 19 genes.

1. homoserine O-trans-acetylase
   L-homoserine + acetyl-CoA + 0.40134 prot_Q6C7H3 → O-acetyl-L-homoserine + coenzyme A  (cytoplasm)
   Genes: YALI0E00836g

2. cystathionine gamma-synthase
   L-cysteine + O-acetyl-L-homoserine + 0.141781 prot_Q6C8S4 → H+_p+1 + acetate + L-cystathionine  (cytoplasm)
   Genes: YALI0D17402g

3. adenosylmethionine decarboxylase
   H+_p+1 + S-adenosyl-L-methionine + 7.59804 prot_Q6C579 → S-adenosylmethioninamine + carbon dioxide  (cytoplasm)
   Genes: YALI0E20361g

4. spermidine synthase
   S-adenosylmethioninamine + putrescine + 0.566629 prot_Q6C706 → H+_p+1 + 5'-S-methyl-5'-thioadenosine + spermidine  (cytoplasm)
   Genes: YALI0E04763g

5. O-succinylhomoserine lyase (L-cysteine) (reversible)
   H+_p+1 + L-cystathionine + succinate + 0.491772 prot_Q6CAR4 → L-cysteine + O-succinyl-L-homoserine  (cytoplasm)
   Genes: YALI0D00605g

6. O-succinylhomoserine lyase (L-cysteine)
   L-cysteine + O-succinyl-L-homoserine + 0.190688 prot_Q6CAR4 → H+_p+1 + L-cystathionine + succinate  (cytoplasm)
   Genes: YALI0D00605g

7. O-succinylhomoserine lyase (L-cysteine) (reversible)
   H+_p+1 + L-cystathionine + succinate + 0.649307 prot_Q6C2Q9 → L-cysteine + O-succinyl-L-homoserine  (cytoplasm)
   Genes: YALI0F05874g

8. O-succinylhomoserine lyase (L-cysteine)
   L-cysteine + O-succinyl-L-homoserine + 0.293138 prot_Q6C2Q9 → H+_p+1 + L-cystathionine + succinate  (cytoplasm)
   Genes: YALI0F05874g

9. cystathionine b-lyase
   H2O + L-cystathionine + 0.5304 prot_Q6CAR4 → L-homocysteine + ammonium + pyruvate  (cytoplasm)
   Genes: YALI0D00605g

10. homocysteine S-methyltransferase
   L-homocysteine + S-adenosyl-L-methionine + 256.54 prot_Q6C0D6 → H+_p+1 + S-adenosyl-L-homocysteine + L-methionine  (cytoplasm)
   Genes: YALI0F25641g

11. adenosylhomocysteinase
   S-adenosyl-L-homocysteine + H2O + 3.02723 prot_Q6C211 → L-homocysteine + adenosine  (cytoplasm)
   Genes: YALI0F11759g

12. 5-methyltetrahydropteroyltriglutamate-homocysteine S-methyltransferase
   5-methyltetrahydropteroyltri-L-glutamic acid + L-homocysteine + 8.2962 prot_Q6C638 → tetrahydropteroyltri-L-glutamic acid + L-methionine  (cytoplasm)
   Genes: YALI0E12683g

13. methionine adenosyltransferase
   ATP + H2O + L-methionine + 0.913652 prot_Q6CEM5 → diphosphate + S-adenosyl-L-methionine + phosphate  (cytoplasm)
   Genes: YALI0B14509g

14. O-succinylhomoserine lyase (elimination)
   O-succinyl-L-homoserine + 42.2432 prot_Q6C5Q8 → ammonium + 2-oxobutanoate + succinate  (cytoplasm)
   Genes: YALI0E16016g Closed in the default model.

15. 5'-methylthioadenosine phosphorylase
   5'-S-methyl-5'-thioadenosine + phosphate + 1.89445 prot_Q6CES3 → adenine + S-methyl-5-thio-alpha-D-ribose 1-phosphate  (cytoplasm)
   Genes: YALI0B13420g

16. 5-methylthioribose-1-phosphate isomerase
   S-methyl-5-thio-alpha-D-ribose 1-phosphate + 24.5252 prot_Q6CGS4 → S-methyl-5-thio-D-ribulose 1-phosphate  (cytoplasm)
   Genes: YALI0A16698g

17. 5-methylthio-5-deoxy-D-ribulose 1-phosphate dehydratase
   S-methyl-5-thio-D-ribulose 1-phosphate + 0.353668 prot_Q6CBB0 → 5-(methylsulfanyl)-2,3-dioxopentyl phosphate + H2O  (cytoplasm)
   Genes: YALI0C20427g

18. 2,3-diketo-5-methylthio-1-phosphopentane degradation reaction
   5-(methylsulfanyl)-2,3-dioxopentyl phosphate + 3 H2O + 0.0116067 prot_Q6C8V1 + 0.00917751 prot_Q6CH03 → 6 H+_p+1 + 4-methylthio-2-oxobutanoate + formate + phosphate  (cytoplasm)
   Genes: YALI0A14498g and YALI0D16797g

19. 2-keto-4-methylthiobutyrate transamination
   4-methylthio-2-oxobutanoate + L-glutamate + 0.833323 prot_standard → 2-oxoglutarate + L-methionine  (cytoplasm)

20. 5-methylthioribose-1-phosphate isomerase (reversible)
   S-methyl-5-thio-D-ribulose 1-phosphate + 4.12342 prot_Q6CGS4 → S-methyl-5-thio-alpha-D-ribose 1-phosphate  (cytoplasm)
   Genes: YALI0A16698g

21. spermidine synthase
   S-adenosylmethioninamine + putrescine + 0.402019 prot_Q6C3P7 → H+_p+1 + 5'-S-methyl-5'-thioadenosine + spermidine  (cytoplasm)
   Genes: YALI0E33143g

22. O-acetylhomoserine (thiol)-lyase
   O-acetyl-L-homoserine + methanethiol + 1.01069 prot_Q6C7U9 → H+_p+1 + acetate + L-methionine  (cytoplasm)
   Genes: YALI0D25168g

23. O-acetylhomoserine (thiol)-lyase
   O-acetyl-L-homoserine + hydrogen sulfide + 1.06461 prot_Q6C7U9 → H+_p+1 + L-homocysteine + acetate  (cytoplasm)
   Genes: YALI0D25168g

24. serine O-acetyltransferase
   L-serine + acetyl-CoA + 0.833323 prot_standard → O-acetyl-L-serine + coenzyme A  (cytoplasm)

25. cysteine synthase
   hydrogen sulfide + O-acetyl-L-serine + 0.0550659 prot_Q6C7U9 → H+_p+1 + acetate + L-cysteine  (cytoplasm)
   Genes: YALI0D25168g

26. L-Serine hydro-lyase
   L-serine + 2.23098 prot_Q6CE17 → dehydroalanine + H2O  (cytoplasm)
   Genes: YALI0B19360g

Subsystem: Cysteine and methionine metabolism